One subsystem of PheH2_transposed_filled_constrained (YahyaFarooqi/AntiGEM), a genome-scale metabolic model of Bacillus subtilis subsp. subtilis str. 168: 17 reactions and 10 genes.
The model file names no subsystems; reactions are grouped by the subsystem or pathway that their identifiers have in BiGG, VMH, KEGG or MetaCyc, so a group may be only a fragment of its pathway.

1. Acetyl-CoA C-acyltransferase (butanoyl-CoA) (r), EC 2.3.1.9, 2.3.1.16
   Acetyl-CoA + Butanoyl-CoA → 3-Oxohexanoyl-CoA + CoA  (cytosol)
   Genes: fadA

2. 3-hydroxyacyl-CoA dehydrogenase (3-oxohexanoyl-CoA), EC 1.1.1.35, 1.1.1.211
   3-Oxohexanoyl-CoA + H+ + NADH → (S)-3-Hydroxyhexanoyl-CoA + NAD+  (cytosol)
   Genes: fadN

3. 3-hydroxyacyl-CoA dehydratase (3-hydroxyhexanoyl-CoA), EC 4.2.1.17, 4.2.1.74
   (S)-3-Hydroxyhexanoyl-CoA → H2O + Trans-Hex-2-enoyl-CoA  (cytosol)
   Genes: fadB or ldeF

4. Acetyl-CoA C-acyltransferase (hexanoyl-CoA) (r), EC 2.3.1.9
   Acetyl-CoA + Hexanoyl-CoA (n-C6:0CoA) → 3-Oxooctanoyl-CoA + CoA  (cytosol)
   Genes: fadA

5. 3-hydroxyacyl-CoA dehydrogenase (3-oxooctanoyl-CoA), EC 1.1.1.35, 1.1.1.211
   3-Oxooctanoyl-CoA + H+ + NADH → (S)-3-Hydroxyoctanoyl-CoA + NAD+  (cytosol)
   Genes: fadN

6. 3-hydroxyacyl-CoA dehydratase (3-hydroxyoctanoyl-CoA), EC 4.2.1.17, 4.2.1.74
   (S)-3-Hydroxyoctanoyl-CoA → H2O + Trans-Oct-2-enoyl-CoA  (cytosol)
   Genes: ldeF or fadB

7. Acetyl-CoA C-acyltransferase (octanoyl-CoA) (r), EC 2.3.1.9, 2.3.1.16
   Acetyl-CoA + Octanoyl-CoA (n-C8:0CoA) → 3-Oxodecanoyl-CoA + CoA  (cytosol)
   Genes: fadA

8. 3-hydroxyacyl-CoA dehydrogenase (3-oxodecanoyl-CoA), EC 1.1.1.35, 1.1.1.211
   3-Oxodecanoyl-CoA + H+ + NADH → (S)-3-Hydroxydecanoyl-CoA + NAD+  (cytosol)
   Genes: fadN

9. 3-hydroxyacyl-CoA dehydratase (3-hydroxydecanoyl-CoA), EC 4.2.1.17, 4.2.1.74
   (S)-3-Hydroxydecanoyl-CoA → Trans-Dec-2-enoyl-CoA + H2O  (cytosol)
   Genes: ldeF or fadB

10. Acetyl-CoA C-acyltransferase (tetradecanoyl-CoA) (r), EC 2.3.1.9, 2.3.1.16, 2.3.1.155
   Acetyl-CoA + Tetradecanoyl-CoA (n-C14:0CoA) → 3-Oxohexadecanoyl-CoA + CoA  (cytosol)
   Genes: fadA

11. 3-hydroxyacyl-CoA dehydrogenase (3-oxohexadecanoyl-CoA), EC 1.1.1.35, 1.1.1.211
   3-Oxohexadecanoyl-CoA + H+ + NADH → (S)-3-Hydroxyhexadecanoyl-CoA + NAD+  (cytosol)
   Genes: fadN

12. 3-hydroxyacyl-CoA dehydratase (3-hydroxyhexadecanoyl-CoA), EC 4.2.1.17, 4.2.1.74
   (S)-3-Hydroxyhexadecanoyl-CoA → H2O + Trans-Hexadec-2-enoyl-CoA  (cytosol)
   Genes: ldeF or fadB

13. Acetyl-CoA C-acetyltransferase, EC 2.3.1.9
   2 Acetyl-CoA → Acetoacetyl-CoA + CoA  (cytosol)
   Genes: mmgA

14. Acetyl-CoA carboxylase, EC 6.4.1.2
   Acetyl-CoA + ATP + Bicarbonate → ADP + H+ + Malonyl CoA + Phosphate  (cytosol)
   Genes: accA and accD and accB and accC and birA

15. 3-hydroxyacyl-CoA dehydrogenase (3-oxododecanoyl-CoA), EC 1.1.1.35, 1.1.1.211
   3-Oxododecanoyl-CoA + H+ + NADH → (S)-3-Hydroxydodecanoyl-CoA + NAD+  (cytosol)
   Genes: fadN

16. 3-hydroxyacyl-CoA dehydrogenase (3-oxotetradecanoyl-CoA), EC 1.1.1.35, 1.1.1.211
   3-Oxotetradecanoyl-CoA + H+ + NADH → (S)-3-Hydroxytetradecanoyl-CoA + NAD+  (cytosol)
   Genes: fadN

17. 3-hydroxyacyl-CoA dehydratase (3-hydroxytetradecanoyl-CoA), EC 4.2.1.17, 4.2.1.74
   (S)-3-Hydroxytetradecanoyl-CoA → H2O + Trans-Tetradec-2-enoyl-CoA  (cytosol)
   Genes: ldeF or fadB

Genes: fadA, mmgA, accA, accD, accB, accC, birA, fadN, fadB, ldeF

Subsystem: Membrane Lipid Metabolism